AGORA2 Streptococcus mutans 15JP3: Urea cycle
Organism: Streptococcus mutans 15JP3
8 reactions and 7 genes.

- Acetyl-CoA + L-glutamate => N-acetyl-L-glutamate(2-) + CoA + H+ in the cytosol. N-acetylglutamate synthase (EC 2.3.1.1), encoded by 857152.3.283_19_1.peg or 857152.3.283_19_1.peg.
- N(2)-acetyl-L-ornithine + H2O <=> Acetate + Ornithine in the cytosol. Acetylornithine deacetylase, reversible (EC 3.5.1.14, 3.5.1.16), encoded by 857152.3.285_8.peg.
- L-arginine + Glycine <=> guanidinoacetic acid + Ornithine in the cytosol. Glycine Amidinotransferase, Cytosolic (EC 2.1.4.1), encoded by SMU20_RS02180.
- Carbamoyl phosphate + Ornithine <=> L-citrulline + H+ + phosphate in the cytosol. ornithine carbamoyltransferase (EC 2.1.3.3), encoded by 857152.3.1337_21.peg.
- H+ + Ornithine => CO2 + Putrescine in the cytosol. Ornithine Decarboxylase (EC 4.1.1.17), encoded by SMU20_RS07535 or I6L88_RS01175 [WP_002264059.1].
- S-Adenosylmethioninamine + Putrescine => 5-Methylthioadenosine + H+ + Spermidine in the cytosol. Spermidine Synthase (EC 2.5.1.16), no gene assigned.
- 2-acetamido-5-oxopentanoate + NADP+ + phosphate <=> N-acetyl-L-gamma-glutamyl phosphate(3-) + H+ + NADPH in the cytosol. N-acetyl-g-glutamyl-phosphate reductase (EC 1.2.1.38), encoded by 857152.3.284_5.peg.
- L-Glutamate 5-semialdehyde => 1-Pyrroline-5-carboxylate + H2O + H+ in the cytosol. L-Glutamate 5-Semialdehyde Dehydratase (Spontaneous), no gene assigned.